One subsystem of AGORA2 Clostridium perfringens str 13, a genome-scale metabolic model of Clostridium perfringens str 13, version 2.01: 7 reactions and 9 genes.

1. Arginase, EC 3.5.3.1
   L-arginine + Water -> Ornithine + Urea  (cytosol)
   Rhea 20572; KEGG R00551; MetaNetX MNXR95945

2. Glycine Amidinotransferase, Cytosolic, EC 2.1.4.1
   L-arginine + Glycine <-> guanidinoacetic acid + Ornithine  (cytosol)
   Genes: WP_003453088.1 or CPE_RS03875
   MetaNetX MNXR100312

3. ornithine carbamoyltransferase, EC 2.1.3.3
   Carbamoyl phosphate + Ornithine <-> L-citrulline + proton + hydrogenphosphate  (cytosol)
   Genes: 195102.6.226_21.peg
   MetaNetX MNXR51003

4. L Citrulline N5 carbamoyldihydrolase
   L-citrulline + Water + 2 proton -> Carbon dioxide + Ammonium + Ornithine  (cytosol)
   Genes: WP_003461725.1 or WP_003465676.1 or CPE_RS03955

5. Ornithine Decarboxylase, EC 4.1.1.17
   proton + Ornithine -> Carbon dioxide + Putrescine  (cytosol)
   Genes: WP_041707666.1 or CPE_RS03385
   Rhea 22967; KEGG R00670; MetaNetX MNXR102209

6. Spermidine Synthase, EC 2.5.1.16
   S-Adenosylmethioninamine + Putrescine -> 5-Methylthioadenosine + proton + Spermidine  (cytosol)
   Genes: CPE_RS03140
   KEGG R01920; MetaNetX MNXR95860

7. L-Glutamate 5-Semialdehyde Dehydratase (Spontaneous)
   L-Glutamate 5-semialdehyde -> 1-Pyrroline-5-carboxylate + Water + proton  (cytosol)
   Rhea 28237; KEGG R03314; MetaNetX MNXR99897

Subsystem: Urea cycle